Pathway: Metabolic pathways - Citrobacter youngae (part 4 of 10)
KEGG pathway cyo01100
Organism: Citrobacter youngae (Prokaryotes > Bacteria > Enterobacteria > Citrobacter)
The steps and any description are KEGG's general ones. This genome's genes are matched to them by orthology.

## Pyridoxal phosphate biosynthesis, erythrose-4P => pyridoxal-P (module M00124, complete in this genome)
Step 4: O-Phospho-4-hydroxy-L-threonine <=> 2-Amino-3-oxo-4-phosphonooxybutyrate. O-Phospho-4-hydroxy-L-threonine + NAD+ <=> 2-Amino-3-oxo-4-phosphonooxybutyrate + NADH + H+ (R05681, EC 1.1.1.262). Catalysed by 4-hydroxythreonine-4-phosphate dehydrogenase: pdxA (CD187_20280).
Step 5: 2-Amino-3-oxo-4-phosphonooxybutyrate <=> 3-Amino-2-oxopropyl phosphate. 2-Amino-3-oxo-4-phosphonooxybutyrate <=> 3-Amino-2-oxopropyl phosphate + CO2 (R07406, EC 1.1.1.262). Catalysed by 4-hydroxythreonine-4-phosphate dehydrogenase: pdxA.
Step 6: 3-Amino-2-oxopropyl phosphate <=> Pyridoxine phosphate. 3-Amino-2-oxopropyl phosphate + 1-Deoxy-D-xylulose 5-phosphate <=> Pyridoxine phosphate + Orthophosphate + 2 H2O (R05838, EC 2.6.99.2). Catalysed by pyridoxine 5-phosphate synthase: CD187_06495.
Step 7: Pyridoxine phosphate <=> Pyridoxal phosphate. Pyridoxine phosphate + Oxygen <=> Hydrogen peroxide + Pyridoxal phosphate (R00278, EC 1.4.3.5). Catalysed by pyridoxamine 5'-phosphate oxidase: pdxH (CD187_12735).

## Lysine degradation, bacteria, L-lysine => succinate (module M00956, complete in this genome)
Step 1: L-Lysine <=> Cadaverine. L-Lysine <=> Cadaverine + CO2 (R00462, EC 4.1.1.18). Catalysed by lysine decarboxylase: CD187_19555.
Step 2: Cadaverine <=> 5-Aminopentanal. Cadaverine + 2-Oxoglutarate <=> 5-Aminopentanal + L-Glutamate (R12214, EC 2.6.1.82). Catalysed by putrescine aminotransferase: ygjG (CD187_03150).
Step 3: 5-Aminopentanal <=> 5-Aminopentanoate. 5-Aminopentanal + NAD+ + H2O <=> 5-Aminopentanoate + NADH + H+ (R12215, EC 1.2.1.19). Catalysed by aminobutyraldehyde dehydrogenase: patD (CD187_11530).
Step 4: 5-Aminopentanoate <=> 5-Oxopentanoate. 5-Aminopentanoate + 2-Oxoglutarate <=> 5-Oxopentanoate + L-Glutamate (R02274, EC 2.6.1.48). Catalysed by 4-aminobutyrate aminotransferase / (S)-3-amino-2-methylpropionate transaminase / 5-aminovalerate transaminase: CD187_05670.
Step 5: 5-Oxopentanoate <=> Glutarate. 5-Oxopentanoate + NAD+ + H2O <=> Glutarate + NADH + H+ (R02401, EC 1.2.1.20). Catalysed by succinate-semialdehyde dehydrogenase / glutarate-semialdehyde dehydrogenase: CD187_05675.
Step 6: Glutarate + 2-Oxoglutarate <=> (S)-2-Hydroxyglutarate + Succinate. Glutarate + 2-Oxoglutarate + Oxygen <=> (S)-2-Hydroxyglutarate + Succinate + CO2 (R12216, EC 1.14.11.64). Catalysed by glutarate dioxygenase: CD187_05685.
Step 7: (S)-2-Hydroxyglutarate <=> 2-Oxoglutarate. (S)-2-Hydroxyglutarate + Quinone <=> 2-Oxoglutarate + Hydroquinone (R12217, EC 1.1.5.13). Catalysed by (S)-2-hydroxyglutarate dehydrogenase: CD187_05680.

## UDP-MurNAc biosynthesis, Fru-6P => UDP-MurNAc (module M00995, complete in this genome)
Step 1: D-Fructose 6-phosphate <=> D-Glucosamine 6-phosphate. L-Glutamine + D-Fructose 6-phosphate <=> L-Glutamate + D-Glucosamine 6-phosphate (R00768, EC 2.6.1.16). Catalysed by glutamine---fructose-6-phosphate transaminase (isomerizing): glmS (CD187_24100).
Step 2: D-Glucosamine 6-phosphate <=> alpha-D-Glucosamine 1-phosphate. alpha-D-Glucosamine 1-phosphate <=> D-Glucosamine 6-phosphate (R02060, EC 5.4.2.10). Catalysed by phosphoglucosamine mutase: CD187_02675.
Step 3: alpha-D-Glucosamine 1-phosphate <=> N-Acetyl-alpha-D-glucosamine 1-phosphate. Acetyl-CoA + alpha-D-Glucosamine 1-phosphate <=> CoA + N-Acetyl-alpha-D-glucosamine 1-phosphate (R05332, EC 2.3.1.157). Catalysed by bifunctional UDP-N-acetylglucosamine pyrophosphorylase / glucosamine-1-phosphate N-acetyltransferase: glmU (CD187_24095).
Step 4: N-Acetyl-alpha-D-glucosamine 1-phosphate <=> UDP-N-acetyl-alpha-D-glucosamine. UTP + N-Acetyl-alpha-D-glucosamine 1-phosphate <=> Diphosphate + UDP-N-acetyl-alpha-D-glucosamine (R00416, EC 2.7.7.23). Catalysed by bifunctional UDP-N-acetylglucosamine pyrophosphorylase / glucosamine-1-phosphate N-acetyltransferase: glmU.
Step 5: UDP-N-acetyl-alpha-D-glucosamine <=> UDP-N-acetyl-3-(1-carboxyvinyl)-D-glucosamine. Phosphoenolpyruvate + UDP-N-acetyl-alpha-D-glucosamine <=> UDP-N-acetyl-3-(1-carboxyvinyl)-D-glucosamine + Orthophosphate (R00660, EC 2.5.1.7). Catalysed by UDP-N-acetylglucosamine 1-carboxyvinyltransferase: murA (CD187_02600).
Step 6: UDP-N-acetyl-3-(1-carboxyvinyl)-D-glucosamine <=> UDP-N-acetylmuramate. UDP-N-acetylmuramate + NAD+ <=> UDP-N-acetyl-3-(1-carboxyvinyl)-D-glucosamine + NADH + H+ (R03191, EC 1.3.1.98). Catalysed by UDP-N-acetylmuramate dehydrogenase: CD187_22815. Alternatively: UDP-N-acetylmuramate + NADP+ <=> UDP-N-acetyl-3-(1-carboxyvinyl)-D-glucosamine + NADPH + H+ (R03192, EC 1.3.1.98). Catalysed by UDP-N-acetylmuramate dehydrogenase: CD187_22815.

## Tryptophan biosynthesis, chorismate => tryptophan (module M00023, complete in this genome)
Step 1: Chorismate <=> Anthranilate. Chorismate + Ammonia <=> Anthranilate + Pyruvate + H2O (R00985, EC 4.1.3.27). Catalysed by anthranilate synthase component I: CD187_10875; anthranilate synthase/phosphoribosyltransferase: CD187_10870. Alternatively: Chorismate + L-Glutamine <=> Anthranilate + Pyruvate + L-Glutamate (R00986, EC 4.1.3.27). Catalysed by anthranilate synthase component I: CD187_10875; anthranilate synthase/phosphoribosyltransferase: CD187_10870.
Step 2: Anthranilate <=> N-(5-Phospho-D-ribosyl)anthranilate. N-(5-Phospho-D-ribosyl)anthranilate + Diphosphate <=> Anthranilate + 5-Phospho-alpha-D-ribose 1-diphosphate (R01073, EC 2.4.2.18). Catalysed by anthranilate synthase/phosphoribosyltransferase: CD187_10870.
Step 3: N-(5-Phospho-D-ribosyl)anthranilate <=> 1-(2-Carboxyphenylamino)-1-deoxy-D-ribulose 5-phosphate (R03509, EC 5.3.1.24). Catalysed by indole-3-glycerol phosphate synthase / phosphoribosylanthranilate isomerase: CD187_10865.
Step 4: 1-(2-Carboxyphenylamino)-1-deoxy-D-ribulose 5-phosphate <=> Indoleglycerol phosphate. 1-(2-Carboxyphenylamino)-1-deoxy-D-ribulose 5-phosphate <=> Indoleglycerol phosphate + CO2 + H2O (R03508, EC 4.1.1.48). Catalysed by indole-3-glycerol phosphate synthase / phosphoribosylanthranilate isomerase: CD187_10865.
Step 5: Indoleglycerol phosphate <=> L-Tryptophan. L-Serine + Indoleglycerol phosphate <=> L-Tryptophan + D-Glyceraldehyde 3-phosphate + H2O (R02722, EC 4.2.1.20). Catalysed by tryptophan synthase alpha chain: CD187_10855, CD187_19025; tryptophan synthase beta chain: trpB (CD187_10860), trpB (CD187_19020).

## De novo pyrimidine biosynthesis, glutamine (+ PRPP) => UMP (module M00051, complete in this genome)
Step 1: L-Glutamine <=> Carbamoyl phosphate. 2 ATP + L-Glutamine + HCO3- + H2O <=> 2 ADP + Orthophosphate + L-Glutamate + Carbamoyl phosphate (R00575, EC 6.3.5.5). Catalysed by carbamoyl-phosphate synthase large subunit: carB (CD187_20385); carbamoyl-phosphate synthase small subunit: CD187_20390.
Step 2: Carbamoyl phosphate <=> N-Carbamoyl-L-aspartate. Carbamoyl phosphate + L-Aspartate <=> Orthophosphate + N-Carbamoyl-L-aspartate (R01397, EC 2.1.3.2). Catalysed by aspartate carbamoyltransferase catalytic subunit: pyrB (CD187_21205); aspartate carbamoyltransferase regulatory subunit: CD187_21210.
Step 3: N-Carbamoyl-L-aspartate <=> (S)-Dihydroorotate. (S)-Dihydroorotate + H2O <=> N-Carbamoyl-L-aspartate (R01993, EC 3.5.2.3). Catalysed by dihydroorotase: CD187_14625, CD187_21295.
Step 4: (S)-Dihydroorotate <=> Orotate. (S)-Dihydroorotate + Quinone <=> Orotate + Hydroquinone (R01868, EC 1.3.5.2). Catalysed by dihydroorotate dehydrogenase: CD187_15115.
Step 5: Orotate + 5-Phospho-alpha-D-ribose 1-diphosphate <=> Orotidine 5'-phosphate. Orotidine 5'-phosphate + Diphosphate <=> Orotate + 5-Phospho-alpha-D-ribose 1-diphosphate (R01870, EC 2.4.2.10). Catalysed by orotate phosphoribosyltransferase: CD187_00490.
Step 6: Orotidine 5'-phosphate <=> UMP. Orotidine 5'-phosphate <=> UMP + CO2 (R00965, EC 4.1.1.23). Catalysed by orotidine-5'-phosphate decarboxylase: pyrF (CD187_10960).

## Glyoxylate cycle (module M00012, complete in this genome)
Step 1: Acetyl-CoA + Oxaloacetate <=> Citrate. Reaction R00351 (CD187_16700, CD187_18670), as in step 1 of module M00009.
Step 2: Citrate <=> cis-Aconitate. Reaction R01325 (acnB, acnA), as in step 2 of module M00009.
Step 3: cis-Aconitate <=> Isocitrate. Reaction R01900 (acnB, acnA), as in step 2 of module M00009.
Step 4: Isocitrate <=> Glyoxylate. Isocitrate <=> Succinate + Glyoxylate (R00479, EC 4.1.3.1). Catalysed by isocitrate/methylisocitrate lyase: CD187_22580.
Step 5: Acetyl-CoA + Glyoxylate <=> (S)-Malate. (S)-Malate + CoA <=> Acetyl-CoA + H2O + Glyoxylate (R00472, EC 2.3.3.9). Catalysed by malate synthase: CD187_22585.
Step 6: (S)-Malate <=> Oxaloacetate. Reaction R00342 (CD187_02395), as in step 10 of module M00009.

## Und-P-alpha-L-Ara4N biosynthesis, UDP-Glc => UDP-L-Ara4FN => Und-P-alpha-L-Ara4N (module M00761, complete in this genome)
Step 1: UDP-glucose <=> UDP-glucuronate. UDP-glucose + H2O + 2 NAD+ <=> UDP-glucuronate + 2 NADH + 2 H+ (R00286, EC 1.1.1.22). Catalysed by UDPglucose 6-dehydrogenase: CD187_09010.
Step 2: UDP-glucuronate <=> UDP-L-Ara4O. UDP-glucuronate + NAD+ <=> UDP-L-Ara4O + CO2 + NADH + H+ (R07658, EC 1.1.1.305). Catalysed by UDP-4-amino-4-deoxy-L-arabinose formyltransferase / UDP-glucuronic acid dehydrogenase (UDP-4-keto-hexauronic acid decarboxylating): CD187_07865.
Step 3: UDP-L-Ara4O <=> UDP-L-Ara4N. UDP-L-Ara4O + L-Glutamate <=> UDP-L-Ara4N + 2-Oxoglutarate (R07659, EC 2.6.1.87). Catalysed by UDP-4-amino-4-deoxy-L-arabinose-oxoglutarate aminotransferase: CD187_07875.
Step 4: UDP-L-Ara4N <=> UDP-L-Ara4FN. 10-Formyltetrahydrofolate + UDP-L-Ara4N <=> Tetrahydrofolate + UDP-L-Ara4FN (R07660, EC 2.1.2.13). Catalysed by UDP-4-amino-4-deoxy-L-arabinose formyltransferase / UDP-glucuronic acid dehydrogenase (UDP-4-keto-hexauronic acid decarboxylating): CD187_07865.
Step 5: UDP-L-Ara4FN <=> Undecaprenyl phosphate alpha-L-Ara4FN. UDP-L-Ara4FN + di-trans,poly-cis-Undecaprenyl phosphate <=> Undecaprenyl phosphate alpha-L-Ara4FN + UDP (R07661, EC 2.4.2.53). Catalysed by undecaprenyl-phosphate 4-deoxy-4-formamido-L-arabinose transferase: CD187_07870.
Step 6: Undecaprenyl phosphate alpha-L-Ara4FN <=> Undecaprenyl phosphate alpha-L-Ara4N. Undecaprenyl phosphate alpha-L-Ara4FN + H2O <=> Undecaprenyl phosphate alpha-L-Ara4N + Formate (R07662, EC 3.5.1.-). Catalysed by undecaprenyl phosphate-alpha-L-ara4FN deformylase: CD187_07860.

## Pyrimidine deoxyribonucleotide biosynthesis, UDP => dTTP (module M00938, complete in this genome)
Step 1: UDP <=> dUDP. Reaction R02018 (CD187_05595, CD187_07945, nrdF, CD187_07940), as in step 7 of module M00053.
Step 2: dUDP <=> dUTP. Reaction R02331 (CD187_06760), as in step 8 of module M00053.
Step 3: dUTP <=> dUMP. dUTP + H2O <=> dUMP + Diphosphate (R02100, EC 3.6.1.23). Catalysed by dUTP diphosphatase: CD187_00505.
Step 4: dUMP <=> dTMP. dUMP + 5,10-Methylenetetrahydrofolate <=> Dihydrofolate + dTMP (R02101, EC 2.1.1.45). Catalysed by thymidylate synthase: CD187_04720.
Step 5: dTMP <=> dTDP. ATP + dTMP <=> ADP + dTDP (R02094, EC 2.7.4.9). Catalysed by dTMP kinase: CD187_14440.
Step 6: dTDP <=> dTTP. ATP + dTDP <=> ADP + dTTP (R02093, EC 2.7.4.6). Catalysed by nucleoside-diphosphate kinase: CD187_06760.

## Ornithine biosynthesis, glutamate => ornithine (module M00028, complete in this genome)
Step 1: L-Glutamate <=> N-Acetyl-L-glutamate. Acetyl-CoA + L-Glutamate <=> CoA + N-Acetyl-L-glutamate (R00259, EC 2.3.1.1). Catalysed by amino-acid N-acetyltransferase: CD187_04765.
Step 2: N-Acetyl-L-glutamate <=> N-Acetyl-L-glutamate 5-phosphate. ATP + N-Acetyl-L-glutamate <=> ADP + N-Acetyl-L-glutamate 5-phosphate (R02649, EC 2.7.2.8). Catalysed by acetylglutamate kinase: argB (CD187_22890).
Step 3: N-Acetyl-L-glutamate 5-phosphate <=> N-Acetyl-L-glutamate 5-semialdehyde. N-Acetyl-L-glutamate 5-semialdehyde + Orthophosphate + NADP+ <=> N-Acetyl-L-glutamate 5-phosphate + NADPH + H+ (R03443, EC 1.2.1.38). Catalysed by N-acetyl-gamma-glutamyl-phosphate reductase: CD187_22895.
Step 4: N-Acetyl-L-glutamate 5-semialdehyde <=> N-Acetylornithine. N-Acetylornithine + 2-Oxoglutarate <=> N-Acetyl-L-glutamate 5-semialdehyde + L-Glutamate (R02283, EC 2.6.1.11). Catalysed by acetylornithine/N-succinyldiaminopimelate aminotransferase: CD187_01775.
Step 5: N-Acetylornithine <=> L-Ornithine. N-Acetylornithine + H2O <=> Acetate + L-Ornithine (R00669, EC 3.5.1.16). Catalysed by acetylornithine deacetylase: CD187_22900.

## Guanine ribonucleotide biosynthesis, IMP => GDP,GTP (module M00050, complete in this genome)
Step 1: IMP <=> Xanthosine 5'-phosphate. IMP + NAD+ + H2O <=> Xanthosine 5'-phosphate + NADH + H+ (R01130, EC 1.1.1.205). Catalysed by IMP dehydrogenase: CD187_06825.
Step 2: Xanthosine 5'-phosphate <=> GMP. ATP + Xanthosine 5'-phosphate + Ammonia <=> AMP + Diphosphate + GMP (R01230, EC 6.3.5.2). Catalysed by GMP synthase (glutamine-hydrolysing): CD187_06830, CD187_07160. Alternatively: ATP + Xanthosine 5'-phosphate + L-Glutamine + H2O <=> AMP + Diphosphate + GMP + L-Glutamate (R01231, EC 6.3.5.2). Catalysed by GMP synthase (glutamine-hydrolysing): CD187_06830, CD187_07160.
Step 3: GMP <=> GDP. ATP + GMP <=> ADP + GDP (R00332, EC 2.7.4.8). Catalysed by guanylate kinase: CD187_00460.
Step 4: GDP <=> GTP. ATP + GDP <=> ADP + GTP (R00330, EC 2.7.4.6). Catalysed by nucleoside-diphosphate kinase: CD187_06760.

## Pyrimidine ribonucleotide biosynthesis, UMP => UDP/UTP,CDP/CTP (module M00052, complete in this genome)
Step 1: UMP <=> UDP. ATP + UMP <=> ADP + UDP (R00158, EC 2.7.4.22). Catalysed by uridylate kinase: CD187_19630.
Step 2: UDP <=> UTP. ATP + UDP <=> ADP + UTP (R00156, EC 2.7.4.6). Catalysed by nucleoside-diphosphate kinase: CD187_06760.
Step 3: UTP <=> CTP. ATP + UTP + Ammonia <=> ADP + Orthophosphate + CTP (R00571, EC 6.3.4.2). Catalysed by CTP synthase: pyrG (CD187_04965). Alternatively: ATP + UTP + L-Glutamine + H2O <=> ADP + Orthophosphate + CTP + L-Glutamate (R00573, EC 6.3.4.2). Catalysed by CTP synthase: pyrG.
Step 4: CTP <=> CDP. ATP + CDP <=> ADP + CTP (R00570, EC 2.7.4.6). Catalysed by nucleoside-diphosphate kinase: CD187_06760.

## GABA biosynthesis, prokaryotes, putrescine => GABA (module M00136, complete in this genome)
Step 1: Putrescine <=> gamma-L-Glutamylputrescine. ATP + L-Glutamate + Putrescine <=> ADP + Orthophosphate + gamma-L-Glutamylputrescine (R07414, EC 6.3.1.11). Catalysed by gamma-glutamylputrescine synthase: CD187_18785.
Step 2: gamma-L-Glutamylputrescine <=> gamma-Glutamyl-gamma-aminobutyraldehyde. gamma-L-Glutamylputrescine + H2O + Oxygen <=> gamma-Glutamyl-gamma-aminobutyraldehyde + Ammonia + Hydrogen peroxide (R07415, EC 1.4.3.-). Catalysed by gamma-glutamylputrescine oxidase: CD187_18805.
Step 3: gamma-Glutamyl-gamma-aminobutyraldehyde <=> 4-(L-gamma-Glutamylamino)butanoate. gamma-Glutamyl-gamma-aminobutyraldehyde + NAD+ + H2O <=> 4-(L-gamma-Glutamylamino)butanoate + NADH + H+ (R07417, EC 1.2.1.99). Catalysed by 4-(gamma-glutamylamino)butanal dehydrogenase: CD187_18800. Alternatively: gamma-Glutamyl-gamma-aminobutyraldehyde + NADP+ + H2O <=> 4-(L-gamma-Glutamylamino)butanoate + NADPH + H+ (R07418, EC 1.2.1.99). Catalysed by 4-(gamma-glutamylamino)butanal dehydrogenase: CD187_18800.
Step 4: 4-(L-gamma-Glutamylamino)butanoate <=> 4-Aminobutanoate. 4-(L-gamma-Glutamylamino)butanoate + H2O <=> 4-Aminobutanoate + L-Glutamate (R07419, EC 3.5.1.94). Catalysed by gamma-glutamyl-gamma-aminobutyrate hydrolase: CD187_18790.

## Glucuronate degradation, glucuronate => pyruvate + glyceraldehyde-3P (module M00061, complete in this genome)
Step 1: D-Glucuronate <=> D-Fructuronate (R01482, EC 5.3.1.12). Catalysed by glucuronate isomerase: CD187_03070.
Step 2: D-Fructuronate <=> D-Mannonate. D-Mannonate + NAD+ <=> D-Fructuronate + NADH + H+ (R02454, EC 1.1.1.57). Catalysed by fructuronate reductase: CD187_12355, CD187_20975.
Step 3: D-Mannonate <=> 2-Dehydro-3-deoxy-D-gluconate. D-Mannonate <=> 2-Dehydro-3-deoxy-D-gluconate + H2O (R05606, EC 4.2.1.8). Catalysed by mannonate dehydratase: uxuA (CD187_08205), uxuA (CD187_20980); mannonate dehydratase: CD187_12370.
Step 4: 2-Dehydro-3-deoxy-D-gluconate <=> 2-Dehydro-3-deoxy-6-phospho-D-gluconate. ATP + 2-Dehydro-3-deoxy-D-gluconate <=> ADP + 2-Dehydro-3-deoxy-6-phospho-D-gluconate (R01541, EC 2.7.1.45). Catalysed by 2-dehydro-3-deoxygluconokinase: CD187_00900, CD187_01045.
Step 5: 2-Dehydro-3-deoxy-6-phospho-D-gluconate <=> Pyruvate + D-Glyceraldehyde 3-phosphate. 2-Dehydro-3-deoxy-6-phospho-D-gluconate <=> D-Glyceraldehyde 3-phosphate + Pyruvate (R05605, EC 4.1.2.14). Catalysed by 2-dehydro-3-deoxyphosphogluconate aldolase / (4S)-4-hydroxy-2-oxoglutarate aldolase: CD187_09945; 2-dehydro-3-deoxy-phosphogluconate aldolase: CD187_00275.

## ADP-LDmanHep biosynthesis, sedoheptulose-7P => ADP-LDmanHep (module M00064, complete in this genome)
Step 1: Sedoheptulose 7-phosphate <=> D-glycero-beta-D-manno-Heptose 7-phosphate (R05645, EC 5.3.1.28). Catalysed by D-sedoheptulose 7-phosphate isomerase: CD187_19315.
Step 2: D-glycero-beta-D-manno-Heptose 7-phosphate <=> D-glycero-beta-D-manno-Heptose 1,7-bisphosphate. ATP + D-glycero-beta-D-manno-Heptose 7-phosphate <=> ADP + D-glycero-beta-D-manno-Heptose 1,7-bisphosphate (R05646, EC 2.7.1.167). Catalysed by D-beta-D-heptose 7-phosphate kinase / D-beta-D-heptose 1-phosphate adenosyltransferase: CD187_03620.
Step 3: D-glycero-beta-D-manno-Heptose 1,7-bisphosphate <=> D-glycero-beta-D-manno-Heptose 1-phosphate. D-glycero-beta-D-manno-Heptose 1,7-bisphosphate + H2O <=> D-glycero-beta-D-manno-Heptose 1-phosphate + Orthophosphate (R05647, EC 3.1.3.82). Catalysed by D-glycero-D-manno-heptose 1,7-bisphosphate phosphatase: CD187_19485.
Step 4: D-glycero-beta-D-manno-Heptose 1-phosphate <=> ADP-D-glycero-beta-D-manno-heptose. ATP + D-glycero-beta-D-manno-Heptose 1-phosphate <=> Diphosphate + ADP-D-glycero-beta-D-manno-heptose (R05644, EC 2.7.7.70). Catalysed by D-beta-D-heptose 7-phosphate kinase / D-beta-D-heptose 1-phosphate adenosyltransferase: CD187_03620.
Step 5: ADP-D-glycero-beta-D-manno-heptose <=> ADP-L-glycero-beta-D-manno-heptose (R05176, EC 5.1.3.20). Catalysed by ADP-L-glycero-D-manno-heptose 6-epimerase: CD187_00600.

## NAD biosynthesis, aspartate => quinolinate => NAD (module M00115, complete in this genome)
Step 1: L-Aspartate <=> Iminoaspartate. L-Aspartate + Oxygen <=> Iminoaspartate + Hydrogen peroxide (R00481, EC 1.4.3.16). Catalysed by L-aspartate oxidase: CD187_06440.
Step 2: Iminoaspartate <=> Quinolinate. Quinolinate + 2 H2O + Orthophosphate <=> Iminoaspartate + Glycerone phosphate (R04292, EC 2.5.1.72). Catalysed by quinolinate synthase: CD187_16460.
Step 3: Quinolinate <=> Nicotinate D-ribonucleotide. Nicotinate D-ribonucleotide + Diphosphate + CO2 <=> Quinolinate + 5-Phospho-alpha-D-ribose 1-diphosphate (R03348, EC 2.4.2.19). Catalysed by nicotinate-nucleotide pyrophosphorylase (carboxylating): CD187_19985.
Step 4: Nicotinate D-ribonucleotide <=> Deamino-NAD+. ATP + Nicotinate D-ribonucleotide <=> Diphosphate + Deamino-NAD+ (R03005, EC 2.7.7.1, 2.7.7.18). Catalysed by nicotinate-nucleotide adenylyltransferase: CD187_17030; HTH-type transcriptional regulator, transcriptional repressor of NAD biosynthesis genes: CD187_20600.
Step 5: Deamino-NAD+ <=> NAD+. ATP + Deamino-NAD+ + Ammonia <=> AMP + Diphosphate + NAD+ (R00189, EC 6.3.1.5). Catalysed by NAD+ synthase: CD187_13590.

## Pantothenate biosynthesis, valine/L-aspartate => pantothenate (module M00119, complete in this genome)
Step 1: L-Valine <=> 3-Methyl-2-oxobutanoic acid. Reaction R01214 (CD187_23900), as in step 5 of module M00019.
Step 2: 3-Methyl-2-oxobutanoic acid <=> 2-Dehydropantoate. 5,10-Methylenetetrahydrofolate + 3-Methyl-2-oxobutanoic acid + H2O <=> Tetrahydrofolate + 2-Dehydropantoate (R01226, EC 2.1.2.11). Catalysed by 3-methyl-2-oxobutanoate hydroxymethyltransferase: panB (CD187_19830).
Step 3: 2-Dehydropantoate <=> (R)-Pantoate. (R)-Pantoate + NADP+ <=> 2-Dehydropantoate + NADPH + H+ (R02472, EC 1.1.1.169). Catalysed by 2-dehydropantoate 2-reductase: CD187_18185.
Step 4: New starting compound: L-Aspartate <=> beta-Alanine. L-Aspartate <=> beta-Alanine + CO2 (R00489, EC 4.1.1.11). Catalysed by aspartate 1-decarboxylase: panD (CD187_19840).
Step 5: (R)-Pantoate + beta-Alanine <=> Pantothenate. ATP + (R)-Pantoate + beta-Alanine <=> AMP + Diphosphate + Pantothenate (R02473, EC 6.3.2.1). Catalysed by pantoate--beta-alanine ligase: CD187_19835.

## Coenzyme A biosynthesis, pantothenate => CoA (module M00120, complete in this genome)
Step 1: Pantothenate <=> D-4'-Phosphopantothenate. ATP + Pantothenate <=> ADP + D-4'-Phosphopantothenate (R03018, EC 2.7.1.33). Catalysed by type I pantothenate kinase: CD187_22805.
Step 2: D-4'-Phosphopantothenate <=> (R)-4'-Phosphopantothenoyl-L-cysteine. CTP + D-4'-Phosphopantothenate + L-Cysteine <=> CMP + Diphosphate + (R)-4'-Phosphopantothenoyl-L-cysteine (R04231, EC 6.3.2.5). Catalysed by phosphopantothenoylcysteine decarboxylase / phosphopantothenate---cysteine ligase: CD187_00510.
Step 3: (R)-4'-Phosphopantothenoyl-L-cysteine <=> Pantetheine 4'-phosphate. (R)-4'-Phosphopantothenoyl-L-cysteine <=> Pantetheine 4'-phosphate + CO2 (R03269, EC 4.1.1.36). Catalysed by phosphopantothenoylcysteine decarboxylase / phosphopantothenate---cysteine ligase: CD187_00510.
Step 4: Pantetheine 4'-phosphate <=> Dephospho-CoA. ATP + Pantetheine 4'-phosphate <=> Diphosphate + Dephospho-CoA (R03035, EC 2.7.7.3). Catalysed by pantetheine-phosphate adenylyltransferase: CD187_00535.
Step 5: Dephospho-CoA <=> CoA. ATP + Dephospho-CoA <=> ADP + CoA (R00130, EC 2.7.1.24). Catalysed by dephospho-CoA kinase: CD187_20015.

## Biotin biosynthesis, pimeloyl-ACP/CoA => biotin (module M00123, complete in this genome)
Step 1: Pimeloyl-[acyl-carrier protein] <=> 8-Amino-7-oxononanoate. Pimeloyl-[acyl-carrier protein] + L-Alanine <=> 8-Amino-7-oxononanoate + Acyl-carrier protein + CO2 (R10124, EC 2.3.1.47). Catalysed by 8-amino-7-oxononanoate synthase: bioF (CD187_16300).
Step 2: New starting compound: Pimeloyl-CoA <=> 8-Amino-7-oxononanoate. Pimeloyl-CoA + L-Alanine <=> 8-Amino-7-oxononanoate + CoA + CO2 (R03210, EC 2.3.1.47). Catalysed by 8-amino-7-oxononanoate synthase: bioF.
Step 3: 8-Amino-7-oxononanoate <=> 7,8-Diaminononanoate. S-Adenosyl-L-methionine + 8-Amino-7-oxononanoate <=> S-Adenosyl-4-methylthio-2-oxobutanoate + 7,8-Diaminononanoate (R03231, EC 2.6.1.62). Catalysed by adenosylmethionine---8-amino-7-oxononanoate aminotransferase: CD187_16310.
Step 4: 7,8-Diaminononanoate <=> Dethiobiotin. ATP + 7,8-Diaminononanoate + CO2 <=> ADP + Orthophosphate + Dethiobiotin (R03182, EC 6.3.3.3). Catalysed by dethiobiotin synthetase: CD187_12425, CD187_16290.
Step 5: Dethiobiotin <=> Biotin. Dethiobiotin + Sulfur donor + 2 S-Adenosyl-L-methionine + 2 e- + 2 H+ <=> Biotin + 2 L-Methionine + 2 5'-Deoxyadenosine (R01078, EC 2.8.1.6). Catalysed by biotin synthase: CD187_16305.

## Ascorbate degradation, ascorbate => D-xylulose-5P (module M00550, complete in this genome)
Step 1: Ascorbate <=> L-Ascorbate 6-phosphate. Protein N(pi)-phospho-L-histidine + Ascorbate <=> Protein histidine + L-Ascorbate 6-phosphate (R07671, EC 2.7.1.194). Catalysed by ascorbate PTS system EIIA or EIIAB component: CD187_21555; ascorbate PTS system EIIB component: CD187_21560; ascorbate PTS system EIIC component: CD187_21565.
Step 2: L-Ascorbate 6-phosphate <=> 3-Dehydro-L-gulonate 6-phosphate. L-Ascorbate 6-phosphate + H2O <=> 3-Dehydro-L-gulonate 6-phosphate (R07677, EC 3.1.1.-). Catalysed by L-ascorbate 6-phosphate lactonase: CD187_21570.
Step 3: 3-Dehydro-L-gulonate 6-phosphate <=> L-Xylulose 5-phosphate. 3-Dehydro-L-gulonate 6-phosphate + H+ <=> L-Xylulose 5-phosphate + CO2 (R07125, EC 4.1.1.85). Catalysed by 3-dehydro-L-gulonate-6-phosphate decarboxylase: ulaD (CD187_21550).
Step 4: L-Xylulose 5-phosphate <=> L-Ribulose 5-phosphate. L-Ribulose 5-phosphate <=> L-Xylulose 5-phosphate (R03244, EC 5.1.3.22). Catalysed by L-ribulose-5-phosphate 3-epimerase: CD187_21545.
Step 5: L-Ribulose 5-phosphate <=> D-Xylulose 5-phosphate (R05850, EC 5.1.3.4). Catalysed by L-ribulose-5-phosphate 4-epimerase: araD (CD187_20235), araD (CD187_21540).

## Dissimilatory nitrate reduction, nitrate => ammonia (module M00530, complete in this genome)
Step 1: Nitrate <=> Nitrite. Nitrite + Acceptor + H2O <=> Nitrate + Reduced acceptor (R00798, EC 1.7.99.-). Catalysed by nitrate reductase / nitrite oxidoreductase, alpha subunit: CD187_10665, CD187_11725; nitrate reductase / nitrite oxidoreductase, beta subunit: narH (CD187_10670), narH (CD187_11720); nitrate reductase gamma subunit: narI (CD187_10680), narI (CD187_11710); nitrate reductase (cytochrome): CD187_08035; nitrate reductase (cytochrome), electron transfer subunit: napB (CD187_08050). Alternatively: Nitrate + Hydroquinone <=> Nitrite + Quinone + H2O (R09497, EC 1.7.5.1). Catalysed by nitrate reductase / nitrite oxidoreductase, alpha subunit: CD187_10665, CD187_11725; nitrate reductase / nitrite oxidoreductase, beta subunit: narH; nitrate reductase gamma subunit: narI. Alternatively: 2 Ferrocytochrome + Nitrate <=> 2 Ferricytochrome + Nitrite + H2O (R03071, EC 1.9.6.1). Catalysed by nitrate reductase (cytochrome): CD187_08035.
Step 2: Nitrite <=> Ammonia. Ammonia + 3 NAD+ + 2 H2O <=> Nitrite + 3 NADH + 3 H+ (R00787, EC 1.7.1.15). Catalysed by nitrite reductase (NADH) large subunit: CD187_01745; nitrite reductase (NADH) small subunit: nirD (CD187_01740). Alternatively: Ammonia + 2 H2O + 6 Ferricytochrome c <=> Nitrite + 6 Ferrocytochrome c + 6 H+ (R05712, EC 1.7.2.2). Catalysed by nitrite reductase (cytochrome c-552): nrfA (CD187_22195).

## Galacturonate degradation, bacteria, galacturonate => pyruvate + glyceraldehyde-3P (module M00631, complete in this genome)
Step 1: D-Galacturonate <=> D-Tagaturonate (R01983, EC 5.3.1.12). Catalysed by glucuronate isomerase: CD187_03070.
Step 2: D-Tagaturonate <=> D-Altronate. D-Altronate + NAD+ <=> D-Tagaturonate + NADH + H+ (R02555, EC 1.1.1.58). Catalysed by tagaturonate reductase: CD187_12220, CD187_20785.
Step 3: D-Altronate <=> 2-Dehydro-3-deoxy-D-gluconate. D-Altronate <=> 2-Dehydro-3-deoxy-D-gluconate + H2O (R01540, EC 4.2.1.7). Catalysed by altronate hydrolase: CD187_03075.
Step 4: 2-Dehydro-3-deoxy-D-gluconate <=> 2-Dehydro-3-deoxy-6-phospho-D-gluconate. Reaction R01541 (CD187_00900, CD187_01045), as in step 4 of module M00061.
Step 5: 2-Dehydro-3-deoxy-6-phospho-D-gluconate <=> Pyruvate + D-Glyceraldehyde 3-phosphate. Reaction R05605 (CD187_09945, CD187_00275), as in step 5 of module M00061.

## Arginine succinyltransferase pathway, arginine => glutamate (module M00879, complete in this genome)
Step 1: L-Arginine <=> N2-Succinyl-L-arginine. Succinyl-CoA + L-Arginine <=> CoA + N2-Succinyl-L-arginine (R00832, EC 2.3.1.109). Catalysed by arginine N-succinyltransferase: CD187_13625.
Step 2: N2-Succinyl-L-arginine <=> N2-Succinyl-L-ornithine. N2-Succinyl-L-arginine + 2 H2O <=> N2-Succinyl-L-ornithine + CO2 + 2 Ammonia (R04189, EC 3.5.3.23). Catalysed by succinylarginine dihydrolase: astB (CD187_13615).
Step 3: N2-Succinyl-L-ornithine <=> N-Succinyl-L-glutamate 5-semialdehyde. N2-Succinyl-L-ornithine + 2-Oxoglutarate <=> N-Succinyl-L-glutamate 5-semialdehyde + L-Glutamate (R04217, EC 2.6.1.81). Catalysed by succinylornithine aminotransferase: CD187_13630.
Step 4: N-Succinyl-L-glutamate 5-semialdehyde <=> N-Succinyl-L-glutamate. N-Succinyl-L-glutamate 5-semialdehyde + NAD+ + H2O <=> N-Succinyl-L-glutamate + NADH + H+ (R05049, EC 1.2.1.71). Catalysed by succinylglutamic semialdehyde dehydrogenase: astD (CD187_13620).
Step 5: N-Succinyl-L-glutamate <=> L-Glutamate. N-Succinyl-L-glutamate + H2O <=> L-Glutamate + Succinate (R00411, EC 3.5.1.96). Catalysed by succinylglutamate desuccinylase: astE (CD187_13610).

## Molybdenum cofactor biosynthesis, GTP => molybdenum cofactor (module M00880, complete in this genome)
Step 1: GTP <=> (8S)-3',8-Cyclo-7,8-dihydroguanosine 5'-triphosphate. GTP + S-Adenosyl-L-methionine + Reduced acceptor <=> (8S)-3',8-Cyclo-7,8-dihydroguanosine 5'-triphosphate + 5'-Deoxyadenosine + L-Methionine + Acceptor (R09394, EC 4.1.99.22). Catalysed by GTP 3',8-cyclase: CD187_16260.
Step 2: (8S)-3',8-Cyclo-7,8-dihydroguanosine 5'-triphosphate <=> Precursor Z. (8S)-3',8-Cyclo-7,8-dihydroguanosine 5'-triphosphate + H2O <=> Precursor Z + Diphosphate (R11372, EC 4.6.1.17). Catalysed by cyclic pyranopterin monophosphate synthase: moaC (CD187_16250).
Step 3: Precursor Z <=> Molybdopterin. Precursor Z + 2 Thiocarboxy-[sulfur-carrier protein] <=> Molybdopterin + 2 Sulfur-carrier protein (R09395, EC 2.8.1.12). Catalysed by molybdopterin synthase catalytic subunit: moaE (CD187_16240).
Step 4: Molybdopterin <=> Adenylated molybdopterin. ATP + Molybdopterin <=> Diphosphate + Adenylated molybdopterin (R09726, EC 2.7.7.75). Catalysed by molybdopterin adenylyltransferase: moaB (CD187_16255); molybdopterin adenylyltransferase: CD187_20495.
Step 5: Adenylated molybdopterin <=> Molybdoenzyme molybdenum cofactor. Adenylated molybdopterin + Molybdate <=> Molybdoenzyme molybdenum cofactor + AMP + H2O (R09735, EC 2.10.1.1). Catalysed by molybdopterin molybdotransferase: CD187_15825.

## Adenine ribonucleotide biosynthesis, IMP => ADP,ATP (module M00049, complete in this genome)
Step 1: IMP <=> N6-(1,2-Dicarboxyethyl)-AMP. GTP + IMP + L-Aspartate <=> GDP + Orthophosphate + N6-(1,2-Dicarboxyethyl)-AMP (R01135, EC 6.3.4.4). Catalysed by adenylosuccinate synthase: purA (CD187_21615).
Step 2: N6-(1,2-Dicarboxyethyl)-AMP <=> AMP. N6-(1,2-Dicarboxyethyl)-AMP <=> Fumarate + AMP (R01083, EC 4.3.2.2). Catalysed by adenylosuccinate lyase: CD187_14050.
Step 3: AMP <=> ADP. ATP + AMP <=> 2 ADP (R00127, EC 2.7.4.3). Catalysed by adenylate kinase: CD187_17875.
Step 4: ADP <=> ATP. ATP + NDP <=> ADP + Nucleoside triphosphate (R00331, EC 2.7.4.6). Catalysed by nucleoside-diphosphate kinase: CD187_06760.

## CMP-KDO biosynthesis, ribulose-5P => CMP-KDO (module M00063, complete in this genome)
Step 1: D-Ribulose 5-phosphate <=> D-Arabinose 5-phosphate. D-Arabinose 5-phosphate <=> D-Ribulose 5-phosphate (R01530, EC 5.3.1.13). Catalysed by arabinose-5-phosphate isomerase: CD187_02560.
Step 2: D-Arabinose 5-phosphate <=> 3-Deoxy-D-manno-octulosonate 8-phosphate. 3-Deoxy-D-manno-octulosonate 8-phosphate + Orthophosphate <=> Phosphoenolpyruvate + D-Arabinose 5-phosphate + H2O (R03254, EC 2.5.1.55). Catalysed by 2-dehydro-3-deoxyphosphooctonate aldolase (KDO 8-P synthase): CD187_10595.
Step 3: 3-Deoxy-D-manno-octulosonate 8-phosphate <=> 3-Deoxy-D-manno-octulosonate. 3-Deoxy-D-manno-octulosonate 8-phosphate + H2O <=> 3-Deoxy-D-manno-octulosonate + Orthophosphate (R03350, EC 3.1.3.45). Catalysed by 3-deoxy-D-manno-octulosonate 8-phosphate phosphatase (KDO 8-P phosphatase): CD187_02555.
Step 4: 3-Deoxy-D-manno-octulosonate <=> CMP-3-deoxy-D-manno-octulosonate. CTP + 3-Deoxy-D-manno-octulosonate <=> Diphosphate + CMP-3-deoxy-D-manno-octulosonate (R03351, EC 2.7.7.38). Catalysed by 3-deoxy-manno-octulosonate cytidylyltransferase (CMP-KDO synthetase): CD187_15230.

## Histidine degradation, histidine => N-formiminoglutamate => glutamate (module M00045, complete in this genome)
Step 1: L-Histidine <=> Urocanate. L-Histidine <=> Urocanate + Ammonia (R01168, EC 4.3.1.3). Catalysed by histidine ammonia-lyase: hutH (CD187_16320).
Step 2: Urocanate <=> 4-Imidazolone-5-propanoate. 4-Imidazolone-5-propanoate <=> Urocanate + H2O (R02914, EC 4.2.1.49). Catalysed by urocanate hydratase: hutU (CD187_16325).
